Cardiolipin Biosynthesis CL(22:5(7Z,10Z,13Z,16Z,19Z)/18:0/20:4(5Z,8Z,11Z,14Z)/16:1(9Z)) (SMP0319515)

Organism: Mus musculus
Category: Metabolite Pathway / Metabolic

Reactions among these elements:
1. Dihydroxyacetone phosphate + NADH => Glycerol 3-phosphate + NAD; catalyst: Glycerol-3-phosphate dehydrogenase [NAD(+)], cytoplasmic (Gpd1)
2. Clupanodonoyl-CoA + Glycerol 3-phosphate => Coenzyme A + LysoPA(22:5(7Z,10Z,13Z,16Z,19Z)/0:0); catalyst: Glycerol-3-phosphate acyltransferase (Gpam)
3. LysoPA(22:5(7Z,10Z,13Z,16Z,19Z)/0:0) + Stearoyl-CoA => PA(22:5(7Z,10Z,13Z,16Z,19Z)/18:0) + Coenzyme A; catalyst: 1-Acyl-sn-glycerol-3-phosphate acyltransferase epsilon (Agpat5)
4. Cytidine triphosphate + PA(22:5(7Z,10Z,13Z,16Z,19Z)/18:0) => Pyrophosphate + CDP-DG(22:5(7Z,10Z,13Z,16Z,19Z)/18:0); catalyst: Phosphatidate cytidylyltransferase 2 (Cds2)
5. CDP-DG(22:5(7Z,10Z,13Z,16Z,19Z)/18:0) + Glycerol 3-phosphate => PGP(22:5(7Z,10Z,13Z,16Z,19Z)/18:0) + Cytidine monophosphate; catalyst: CDP-diacylglycerol--glycerol-3-phosphate 3-phosphatidyltransferase, mitochondrial (Pgs1)

Proteins:
Glycerol-3-phosphate dehydrogenase [NAD(+)], cytoplasmic (Gpd1, P13707); Glycerol-3-phosphate dehydrogenase [NAD(+)], cytoplasmic (Gpd1, Q5DTS5); 1-Acyl-sn-glycerol-3-phosphate acyltransferase epsilon (Agpat5, Q9D1E8); 1-acyl-sn-glycerol-3-phosphate acyltransferase epsilon (Agpat5, Q8CGN6); Phosphatidate cytidylyltransferase 2 (Cds2, Q99L43); Phosphatidate cytidylyltransferase 2 (Cds2, Q6NSU1); CDP-diacylglycerol--glycerol-3-phosphate 3-phosphatidyltransferase, mitochondrial (Pgs1, Q8BHF7); CDP-diacylglycerol--glycerol-3-phosphate 3-phosphatidyltransferase, mitochondrial (Pgs1, Q8R4R7); Phosphatidylglycerophosphatase and protein-tyrosine phosphatase 1 (Ptpmt1, Q66GT5); Phosphatidylglycerophosphatase and protein-tyrosine phosphatase 1 (Ptpmt1, Q9D622); Glycerol-3-phosphate acyltransferase; Cardiolipin synthase

Genes in the diagram:
Gpam, Crls1

Metabolites:
CDP-DG(20:4(5Z,8Z,11Z,14Z)/16:1(9Z)); CDP-DG(22:5(7Z,10Z,13Z,16Z,19Z)/18:0); Clupanodonoyl-CoA; Coenzyme A; Cytidine monophosphate; Cytidine triphosphate; Dihydroxyacetone phosphate; Glycerol 3-phosphate; Hydrogen Ion; LysoPA(22:5(7Z,10Z,13Z,16Z,19Z)/0:0); NAD; NADH; PA(22:5(7Z,10Z,13Z,16Z,19Z)/18:0); PG(16:0/16:0); PGP(22:5(7Z,10Z,13Z,16Z,19Z)/18:0); Phosphate; Pyrophosphate; Stearoyl-CoA; Water

Description:
Cardiolipin (CL) is an important component of the inner mitochondrial membrane where it constitutes about 20% of the total lipid composition. It is essential for the optimal function of numerous enzymes that are involved in mitochondrial energy metabolism (Wikipedia). Cardiolipin biosynthesis occurs mainly in the mitochondria, but there also exists an alternative synthesis route for CDP-diacylglycerol that takes place in the endoplasmic reticulum. This second route may supplement this pathway. All membrane-localized enzymes are coloured dark green in the image. First, dihydroxyacetone phosphate (or glycerone phosphate) from glycolysis is used by the cytosolic enzyme glycerol-3-phosphate dehydrogenase [NAD(+)] to synthesize sn-glycerol 3-phosphate. Second, the mitochondrial outer membrane enzyme glycerol-3-phosphate acyltransferase esterifies an acyl-group to the sn-1 position of sn-glycerol 3-phosphate to form 1-acyl-sn-glycerol 3-phosphate (lysophosphatidic acid or LPA). Third, the enzyme 1-acyl-sn-glycerol-3-phosphate acyltransferase converts LPA into phosphatidic acid (PA or 1,2-diacyl-sn-glycerol 3-phosphate) by esterifying an acyl-group to the sn-2 position of the glycerol backbone. PA is then transferred to the inner mitochondrial membrane to continue cardiolipin synthesis. Fourth, magnesium-dependent phosphatidate cytidylyltransferase catalyzes the conversion of PA into CDP-diacylglycerol. Fifth, CDP-diacylglycerol--glycerol-3-phosphate 3-phosphatidyltransferase synthesizes phosphatidylglycerophosphate (PGP). Sixth, phosphatidylglycerophosphatase and protein-tyrosine phosphatase dephosphorylates PGP to form phosphatidylglycerol (PG). Last, cardiolipin synthase catalyzes the synthesis of cardiolipin by transferring a phosphatidyl group from a second CDP-diacylglycerol to PG. It requires a divalent metal cation cofactor.

References:
PMID 3027100, PMID 3755721, PMID 3015943, PMID 1721057, PMID 16682971, PMID 16141072